AGORA2 Enterococcus faecium 1231501: Starch and sucrose metabolism
Organism: Enterococcus faecium 1231501
12 reactions and 26 genes.

1. 1,4-beta-D-Glucan glucohydrolase (BGLA), EC 3.2.1.21
   cellobiose + Water => 2 D-glucose  (cytosol)
   Genes: EFRG_RS11865 or EFRG_RS18045 or EFRG_RS14745 or EFRG_RS06660 or WP_002307862.1 or EFRG_RS08275 or EFRG_RS08290 or WP_002306299.1

2. D Glucose 1 phosphate D glucose 1 phosphate 6 phosphotransferase (G1PPT)
   2 D-Glucose 1-phosphate + proton <=> Alpha-D-Glucose 1,6-bisphosphate + D-glucose  (cytosol)
   Genes: WP_002307420.1

3. beta-glucosidase (methyl-alpha-D-glucoside) (MADGBG), EC 3.2.1.21
   Water + alpha-Methyl-D-glucoside <=> D-glucose + methanol  (cytosol)
   Genes: EFRG_RS14745 or EFRG_RS11865 or EFRG_RS18045 or WP_002307862.1 or EFRG_RS06660 or EFRG_RS08275 or WP_002306299.1 or EFRG_RS08290

4. beta-glucosidase (MBDGBG), EC 3.2.1.21
   Water + beta-Methylglucoside <=> D-glucose + methanol  (cytosol)
   Genes: EFRG_RS18045 or EFRG_RS11865 or EFRG_RS14745 or EFRG_RS06660 or WP_002307862.1 or EFRG_RS08275 or EFRG_RS08290 or WP_002306299.1

5. Maltose phosphorylase (MLTP4), EC 2.4.1.8
   Maltose + hydrogenphosphate <=> beta D-Glucose 1-phosphate + D-glucose  (cytosol)
   Genes: (EFRG_RS17760 or E6A31_RS01735 [WP_002286373.1] or EFRG_RS18445) and (EFRG_RS17760 or EFRG_RS18445)

6. alpha,alpha-Trehalose:orthophosphate beta-D-glucosyltransferase (TREGLUDR2), EC 2.4.1.64
   hydrogenphosphate + Trehalose <=> beta D-Glucose 1-phosphate + D-glucose  (cytosol)
   Genes: (EFRG_RS17760 or EFRG_RS18445) and (E6A31_RS01735 [WP_002286373.1] or EFRG_RS17760 or EFRG_RS18445)

7. Sucrose:sucrose 1F-beta-D-fructosyltransferase (S1FBFRCTSLT)
   2 Sucrose <=> 1F-beta-D-Fructosylsucrose + D-glucose  (cytosol)
   Genes: EFRG_RS14435 or WP_002297685.1

8. 3 phospho D glyceroyl phosphate alpha D glucose 1 phosphate 6 phosphotransferase (G16BPSi)
   3-Phospho-D-glyceroyl phosphate + D-Glucose 1-phosphate => 3-Phospho-D-glycerate + Alpha-D-Glucose 1,6-bisphosphate  (cytosol)
   Genes: pfkA [WP_002304759.1] or EFRG_RS13785

9. Alpha-Glucosidase (MALT), EC 3.2.1.20
   Water + Maltose => 2 D-glucose  (cytosol)
   Genes: (WP_002307890.1 or EFRG_RS10255 or WP_002306719.1) or (WP_002307970.1 or EFRG_RS18970)

10. maltose-6-phosphate hydrolase (MALT6PH), EC 3.2.1.122
   Water + Maltose 6-phosphate => D-Glucose 6-phosphate + D-glucose  (cytosol)
   Genes: EFRG_RS12225 or WP_002307044.1

11. maltose O-acetyltransferase (MALTATr), EC 2.3.1.79
   Acetyl-CoA + Maltose <=> Acetyl-maltose + Coenzyme A  (cytosol)
   Genes: E6A31_RS00820 [WP_002294234.1] or EFRG_RS15840

12. trehalose-6-phosphate hydrolase (TRE6PH), EC 3.2.1.93
   Water + alpha,alpha-Trehalose 6-phosphate => D-Glucose 6-phosphate + D-glucose  (cytosol)
   Genes: EFRG_RS18635

Genes: EFRG_RS11865, EFRG_RS18045, EFRG_RS14745, EFRG_RS06660, WP_002307862.1, EFRG_RS08275, EFRG_RS08290, WP_002306299.1, pfkA, EFRG_RS13785, WP_002307420.1, WP_002307890.1, EFRG_RS10255, WP_002306719.1, WP_002307970.1, EFRG_RS18970, EFRG_RS12225, WP_002307044.1, E6A31_RS00820, EFRG_RS15840, EFRG_RS17760, E6A31_RS01735, EFRG_RS18445, EFRG_RS14435, WP_002297685.1, EFRG_RS18635